# Metabolic pathways - Granulibacter bethesdensis CGDNIH2 (part 1 of 6)
KEGG pathway gbh01100
Organism: Granulibacter bethesdensis CGDNIH2 (Prokaryotes > Bacteria > Alphaproteobacteria > Granulibacter)
The steps and any description are KEGG's general ones. This genome's genes are matched to them by orthology.
Only part of this genome's gene assignments is listed here.
Class: Pathway map

Fatty acid biosynthesis, elongation (module M00083, complete in this genome):
Step 1: Acetyl-[acyl-carrier protein] + Malonyl-[acyl-carrier protein] <=> Acetoacetyl-[acp]. Acetyl-[acyl-carrier protein] + Malonyl-[acyl-carrier protein] <=> Acetoacetyl-[acp] + CO2 + Acyl-carrier protein (R04355, EC 2.3.1.179, 2.3.1.41). Catalysed by 3-oxoacyl-[acyl-carrier-protein] synthase I: GbCGDNIH2_0031; 3-oxoacyl-[acyl-carrier-protein] synthase II: GbCGDNIH2_2208.
Step 2: Acetoacetyl-[acp] <=> (3R)-3-Hydroxybutanoyl-[acyl-carrier protein]. (3R)-3-Hydroxybutanoyl-[acyl-carrier protein] + NADP+ <=> Acetoacetyl-[acp] + NADPH + H+ (R04533, EC 1.1.1.100). Catalysed by 3-oxoacyl-[acyl-carrier protein] reductase: GbCGDNIH2_0057, GbCGDNIH2_2211.
Step 3: (3R)-3-Hydroxybutanoyl-[acyl-carrier protein] <=> But-2-enoyl-[acyl-carrier protein]. (3R)-3-Hydroxybutanoyl-[acyl-carrier protein] <=> But-2-enoyl-[acyl-carrier protein] + H2O (R04428, EC 4.2.1.59). Catalysed by 3-hydroxyacyl-[acyl-carrier-protein] dehydratase: GbCGDNIH2_0036, GbCGDNIH2_0943.
Step 4: But-2-enoyl-[acyl-carrier protein] <=> Butyryl-[acp]. Butyryl-[acp] + NAD+ <=> But-2-enoyl-[acyl-carrier protein] + NADH + H+ (R04429, EC 1.3.1.9). Catalysed by enoyl-[acyl-carrier protein] reductase I: GbCGDNIH2_0225; enoyl-[acyl-carrier protein] reductase II: GbCGDNIH2_0601. Alternatively: Butyryl-[acp] + NADP+ <=> But-2-enoyl-[acyl-carrier protein] + NADPH + H+ (R04430, EC 1.3.1.10). Catalysed by enoyl-[acyl-carrier protein] reductase I: GbCGDNIH2_0225.
Step 5: Butyryl-[acp] + Malonyl-[acyl-carrier protein] <=> 3-Oxohexanoyl-[acp]. Butyryl-[acp] + Malonyl-[acyl-carrier protein] <=> 3-Oxohexanoyl-[acp] + CO2 + Acyl-carrier protein (R04952, EC 2.3.1.179, 2.3.1.41). Catalysed by 3-oxoacyl-[acyl-carrier-protein] synthase I: GbCGDNIH2_0031; 3-oxoacyl-[acyl-carrier-protein] synthase II: GbCGDNIH2_2208.
Step 6: 3-Oxohexanoyl-[acp] <=> (3R)-3-Hydroxyhexanoyl-[acyl-carrier protein]. (3R)-3-Hydroxyhexanoyl-[acyl-carrier protein] + NADP+ <=> 3-Oxohexanoyl-[acp] + NADPH + H+ (R04953, EC 1.1.1.100). Catalysed by 3-oxoacyl-[acyl-carrier protein] reductase: GbCGDNIH2_0057, GbCGDNIH2_2211.
Step 7: (3R)-3-Hydroxyhexanoyl-[acyl-carrier protein] <=> trans-Hex-2-enoyl-[acp]. (3R)-3-Hydroxyhexanoyl-[acyl-carrier protein] <=> trans-Hex-2-enoyl-[acp] + H2O (R04954, EC 4.2.1.59). Catalysed by 3-hydroxyacyl-[acyl-carrier-protein] dehydratase: GbCGDNIH2_0036, GbCGDNIH2_0943.
Step 8: trans-Hex-2-enoyl-[acp] <=> Hexanoyl-[acp]. Hexanoyl-[acp] + NAD+ <=> trans-Hex-2-enoyl-[acp] + NADH + H+ (R04955, EC 1.3.1.9). Catalysed by enoyl-[acyl-carrier protein] reductase I: GbCGDNIH2_0225; enoyl-[acyl-carrier protein] reductase II: GbCGDNIH2_0601. Alternatively: Hexanoyl-[acp] + NADP+ <=> trans-Hex-2-enoyl-[acp] + NADPH + H+ (R04956, EC 1.3.1.10). Catalysed by enoyl-[acyl-carrier protein] reductase I: GbCGDNIH2_0225.
Step 9: Hexanoyl-[acp] + Malonyl-[acyl-carrier protein] <=> 3-Oxooctanoyl-[acp]. Hexanoyl-[acp] + Malonyl-[acyl-carrier protein] <=> 3-Oxooctanoyl-[acp] + CO2 + Acyl-carrier protein (R04957, EC 2.3.1.179, 2.3.1.41). Catalysed by 3-oxoacyl-[acyl-carrier-protein] synthase I: GbCGDNIH2_0031; 3-oxoacyl-[acyl-carrier-protein] synthase II: GbCGDNIH2_2208.
Step 10: 3-Oxooctanoyl-[acp] <=> (3R)-3-Hydroxyoctanoyl-[acyl-carrier protein]. (3R)-3-Hydroxyoctanoyl-[acyl-carrier protein] + NADP+ <=> 3-Oxooctanoyl-[acp] + NADPH + H+ (R04536, EC 1.1.1.100). Catalysed by 3-oxoacyl-[acyl-carrier protein] reductase: GbCGDNIH2_0057, GbCGDNIH2_2211.
Step 11: (3R)-3-Hydroxyoctanoyl-[acyl-carrier protein] <=> trans-Oct-2-enoyl-[acp]. (3R)-3-Hydroxyoctanoyl-[acyl-carrier protein] <=> trans-Oct-2-enoyl-[acp] + H2O (R04537, EC 4.2.1.59). Catalysed by 3-hydroxyacyl-[acyl-carrier-protein] dehydratase: GbCGDNIH2_0036, GbCGDNIH2_0943.
Step 12: trans-Oct-2-enoyl-[acp] <=> Octanoyl-[acp]. Octanoyl-[acp] + NAD+ <=> trans-Oct-2-enoyl-[acp] + NADH + H+ (R04958, EC 1.3.1.9). Catalysed by enoyl-[acyl-carrier protein] reductase I: GbCGDNIH2_0225; enoyl-[acyl-carrier protein] reductase II: GbCGDNIH2_0601. Alternatively: Octanoyl-[acp] + NADP+ <=> trans-Oct-2-enoyl-[acp] + NADPH + H+ (R04959, EC 1.3.1.10). Catalysed by enoyl-[acyl-carrier protein] reductase I: GbCGDNIH2_0225.
Step 13: Octanoyl-[acp] + Malonyl-[acyl-carrier protein] <=> 3-Oxodecanoyl-[acp]. Octanoyl-[acp] + Malonyl-[acyl-carrier protein] <=> 3-Oxodecanoyl-[acp] + CO2 + Acyl-carrier protein (R04960, EC 2.3.1.179, 2.3.1.41). Catalysed by 3-oxoacyl-[acyl-carrier-protein] synthase I: GbCGDNIH2_0031; 3-oxoacyl-[acyl-carrier-protein] synthase II: GbCGDNIH2_2208.
Step 14: 3-Oxodecanoyl-[acp] <=> (3R)-3-Hydroxydecanoyl-[acyl-carrier protein]. (3R)-3-Hydroxydecanoyl-[acyl-carrier protein] + NADP+ <=> 3-Oxodecanoyl-[acp] + NADPH (R04534, EC 1.1.1.100). Catalysed by 3-oxoacyl-[acyl-carrier protein] reductase: GbCGDNIH2_0057, GbCGDNIH2_2211.
Step 15: (3R)-3-Hydroxydecanoyl-[acyl-carrier protein] <=> trans-Dec-2-enoyl-[acp]. (3R)-3-Hydroxydecanoyl-[acyl-carrier protein] <=> trans-Dec-2-enoyl-[acp] + H2O (R04535, EC 4.2.1.59). Catalysed by 3-hydroxyacyl-[acyl-carrier-protein] dehydratase: GbCGDNIH2_0036, GbCGDNIH2_0943.
Step 16: trans-Dec-2-enoyl-[acp] <=> Decanoyl-[acp]. Decanoyl-[acp] + NAD+ <=> trans-Dec-2-enoyl-[acp] + NADH + H+ (R04961, EC 1.3.1.9). Catalysed by enoyl-[acyl-carrier protein] reductase I: GbCGDNIH2_0225; enoyl-[acyl-carrier protein] reductase II: GbCGDNIH2_0601. Alternatively: Decanoyl-[acp] + NADP+ <=> trans-Dec-2-enoyl-[acp] + NADPH + H+ (R04962, EC 1.3.1.10). Catalysed by enoyl-[acyl-carrier protein] reductase I: GbCGDNIH2_0225.
Step 17: Decanoyl-[acp] + Malonyl-[acyl-carrier protein] <=> 3-Oxododecanoyl-[acp]. Decanoyl-[acp] + Malonyl-[acyl-carrier protein] <=> 3-Oxododecanoyl-[acp] + CO2 + Acyl-carrier protein (R04963, EC 2.3.1.179, 2.3.1.41). Catalysed by 3-oxoacyl-[acyl-carrier-protein] synthase I: GbCGDNIH2_0031; 3-oxoacyl-[acyl-carrier-protein] synthase II: GbCGDNIH2_2208.
Step 18: 3-Oxododecanoyl-[acp] <=> (3R)-3-Hydroxydodecanoyl-[acyl-carrier protein]. (3R)-3-Hydroxydodecanoyl-[acyl-carrier protein] + NADP+ <=> 3-Oxododecanoyl-[acp] + NADPH + H+ (R04964, EC 1.1.1.100). Catalysed by 3-oxoacyl-[acyl-carrier protein] reductase: GbCGDNIH2_0057, GbCGDNIH2_2211.
Step 19: (3R)-3-Hydroxydodecanoyl-[acyl-carrier protein] <=> trans-Dodec-2-enoyl-[acp]. (3R)-3-Hydroxydodecanoyl-[acyl-carrier protein] <=> trans-Dodec-2-enoyl-[acp] + H2O (R04965, EC 4.2.1.59). Catalysed by 3-hydroxyacyl-[acyl-carrier-protein] dehydratase: GbCGDNIH2_0036, GbCGDNIH2_0943.
Step 20: trans-Dodec-2-enoyl-[acp] <=> Dodecanoyl-[acyl-carrier protein]. Dodecanoyl-[acyl-carrier protein] + NAD+ <=> trans-Dodec-2-enoyl-[acp] + NADH + H+ (R04724, EC 1.3.1.9). Catalysed by enoyl-[acyl-carrier protein] reductase I: GbCGDNIH2_0225; enoyl-[acyl-carrier protein] reductase II: GbCGDNIH2_0601. Alternatively: Dodecanoyl-[acyl-carrier protein] + NADP+ <=> trans-Dodec-2-enoyl-[acp] + NADPH + H+ (R04725, EC 1.3.1.10). Catalysed by enoyl-[acyl-carrier protein] reductase I: GbCGDNIH2_0225.
Step 21: Dodecanoyl-[acyl-carrier protein] + Malonyl-[acyl-carrier protein] <=> 3-Oxotetradecanoyl-[acp]. Dodecanoyl-[acyl-carrier protein] + Malonyl-[acyl-carrier protein] <=> 3-Oxotetradecanoyl-[acp] + CO2 + Acyl-carrier protein (R04726, EC 2.3.1.179, 2.3.1.41). Catalysed by 3-oxoacyl-[acyl-carrier-protein] synthase I: GbCGDNIH2_0031; 3-oxoacyl-[acyl-carrier-protein] synthase II: GbCGDNIH2_2208.
Step 22: 3-Oxotetradecanoyl-[acp] <=> (3R)-3-Hydroxytetradecanoyl-[acyl-carrier protein]. (3R)-3-Hydroxytetradecanoyl-[acyl-carrier protein] + NADP+ <=> 3-Oxotetradecanoyl-[acp] + NADPH + H+ (R04566, EC 1.1.1.100). Catalysed by 3-oxoacyl-[acyl-carrier protein] reductase: GbCGDNIH2_0057, GbCGDNIH2_2211.
Step 23: (3R)-3-Hydroxytetradecanoyl-[acyl-carrier protein] <=> trans-Tetradec-2-enoyl-[acp]. (3R)-3-Hydroxytetradecanoyl-[acyl-carrier protein] <=> trans-Tetradec-2-enoyl-[acp] + H2O (R04568, EC 4.2.1.59). Catalysed by 3-hydroxyacyl-[acyl-carrier-protein] dehydratase: GbCGDNIH2_0036, GbCGDNIH2_0943.
Step 24: trans-Tetradec-2-enoyl-[acp] <=> Tetradecanoyl-[acp]. Tetradecanoyl-[acp] + NAD+ <=> trans-Tetradec-2-enoyl-[acp] + NADH + H+ (R04966, EC 1.3.1.9). Catalysed by enoyl-[acyl-carrier protein] reductase I: GbCGDNIH2_0225; enoyl-[acyl-carrier protein] reductase II: GbCGDNIH2_0601. Alternatively: Tetradecanoyl-[acp] + NADP+ <=> trans-Tetradec-2-enoyl-[acp] + NADPH + H+ (R04967, EC 1.3.1.10). Catalysed by enoyl-[acyl-carrier protein] reductase I: GbCGDNIH2_0225.
Step 25: Tetradecanoyl-[acp] + Malonyl-[acyl-carrier protein] <=> 3-Oxohexadecanoyl-[acp]. Tetradecanoyl-[acp] + Malonyl-[acyl-carrier protein] <=> 3-Oxohexadecanoyl-[acp] + CO2 + Acyl-carrier protein (R04968, EC 2.3.1.179, 2.3.1.41). Catalysed by 3-oxoacyl-[acyl-carrier-protein] synthase I: GbCGDNIH2_0031; 3-oxoacyl-[acyl-carrier-protein] synthase II: GbCGDNIH2_2208.
Step 26: 3-Oxohexadecanoyl-[acp] <=> (3R)-3-Hydroxypalmitoyl-[acyl-carrier protein]. (3R)-3-Hydroxypalmitoyl-[acyl-carrier protein] + NADP+ <=> 3-Oxohexadecanoyl-[acp] + NADPH + H+ (R04543, EC 1.1.1.100). Catalysed by 3-oxoacyl-[acyl-carrier protein] reductase: GbCGDNIH2_0057, GbCGDNIH2_2211.
Step 27: (3R)-3-Hydroxypalmitoyl-[acyl-carrier protein] <=> trans-Hexadec-2-enoyl-[acp]. (3R)-3-Hydroxypalmitoyl-[acyl-carrier protein] <=> trans-Hexadec-2-enoyl-[acp] + H2O (R04544, EC 4.2.1.59). Catalysed by 3-hydroxyacyl-[acyl-carrier-protein] dehydratase: GbCGDNIH2_0036, GbCGDNIH2_0943.
Step 28: trans-Hexadec-2-enoyl-[acp] <=> Hexadecanoyl-[acp]. Hexadecanoyl-[acp] + NAD+ <=> trans-Hexadec-2-enoyl-[acp] + NADH + H+ (R04969, EC 1.3.1.9). Catalysed by enoyl-[acyl-carrier protein] reductase I: GbCGDNIH2_0225; enoyl-[acyl-carrier protein] reductase II: GbCGDNIH2_0601. Alternatively: Hexadecanoyl-[acp] + NADP+ <=> trans-Hexadec-2-enoyl-[acp] + NADPH + H+ (R04970, EC 1.3.1.10). Catalysed by enoyl-[acyl-carrier protein] reductase I: GbCGDNIH2_0225.

Pentose phosphate pathway (Pentose phosphate cycle) (module M00004, complete in this genome):
Step 1: beta-D-Glucose 6-phosphate <=> D-Glucono-1,5-lactone 6-phosphate. beta-D-Glucose 6-phosphate + NADP+ <=> D-Glucono-1,5-lactone 6-phosphate + NADPH + H+ (R02736, EC 1.1.1.363, 1.1.1.49). Catalysed by glucose-6-phosphate 1-dehydrogenase: GbCGDNIH2_0798, GbCGDNIH2_0853. Alternatively: beta-D-Glucose 6-phosphate + NAD+ <=> D-Glucono-1,5-lactone 6-phosphate + NADH + H+ (R10907, EC 1.1.1.363). Catalysed by glucose-6-phosphate 1-dehydrogenase: GbCGDNIH2_0798, GbCGDNIH2_0853.
Step 2: D-Glucono-1,5-lactone 6-phosphate <=> 6-Phospho-D-gluconate. D-Glucono-1,5-lactone 6-phosphate + H2O <=> 6-Phospho-D-gluconate (R02035, EC 3.1.1.31). Catalysed by 6-phosphogluconolactonase: GbCGDNIH2_0851.
Step 3: 6-Phospho-D-gluconate <=> D-Ribulose 5-phosphate. 6-Phospho-D-gluconate + NADP+ <=> D-Ribulose 5-phosphate + CO2 + NADPH + H+ (R01528, EC 1.1.1.44). Catalysed by 6-phosphogluconate dehydrogenase: GbCGDNIH2_0854. Alternatively: 6-Phospho-D-gluconate + NAD+ <=> D-Ribulose 5-phosphate + CO2 + NADH + H+ (R10221, EC 1.1.1.343). Catalysed by 6-phosphogluconate dehydrogenase: GbCGDNIH2_0854.
Step 4: D-Ribulose 5-phosphate <=> D-Xylulose 5-phosphate (R01529, EC 5.1.3.1). Catalysed by ribulose-phosphate 3-epimerase: GbCGDNIH2_2141.
Step 5: From the product of step 3: D-Ribulose 5-phosphate <=> D-Ribose 5-phosphate. D-Ribose 5-phosphate <=> D-Ribulose 5-phosphate (R01056, EC 5.3.1.6). Catalysed by ribose 5-phosphate isomerase A: GbCGDNIH2_0858.
Step 6: D-Ribose 5-phosphate + D-Xylulose 5-phosphate <=> Sedoheptulose 7-phosphate + D-Glyceraldehyde 3-phosphate. Sedoheptulose 7-phosphate + D-Glyceraldehyde 3-phosphate <=> D-Ribose 5-phosphate + D-Xylulose 5-phosphate (R01641, EC 2.2.1.1). Catalysed by transketolase: GbCGDNIH2_0856.
Step 7: Sedoheptulose 7-phosphate + D-Glyceraldehyde 3-phosphate <=> D-Erythrose 4-phosphate + D-Fructose 6-phosphate (R08575, EC 2.2.1.2). Catalysed by transaldolase / glucose-6-phosphate isomerase: GbCGDNIH2_0855.
Step 8: D-Erythrose 4-phosphate + D-Xylulose 5-phosphate <=> D-Fructose 6-phosphate + D-Glyceraldehyde 3-phosphate. D-Fructose 6-phosphate + D-Glyceraldehyde 3-phosphate <=> D-Erythrose 4-phosphate + D-Xylulose 5-phosphate (R01067, EC 2.2.1.1). Catalysed by transketolase: GbCGDNIH2_0856.
Step 9: D-Fructose 6-phosphate <=> alpha-D-Glucose 6-phosphate. alpha-D-Glucose 6-phosphate <=> D-Fructose 6-phosphate (R13199, EC 5.3.1.9). Catalysed by transaldolase / glucose-6-phosphate isomerase: GbCGDNIH2_0855.
Step 10: alpha-D-Glucose 6-phosphate <=> beta-D-Glucose 6-phosphate (R02739, EC 5.3.1.9). Catalysed by transaldolase / glucose-6-phosphate isomerase: GbCGDNIH2_0855.

Valine/isoleucine biosynthesis, pyruvate => valine / 2-oxobutanoate => isoleucine (module M00019, complete in this genome):
Step 1: Pyruvate <=> (S)-2-Acetolactate. (S)-2-Acetolactate + CO2 <=> 2 Pyruvate (R00226, EC 2.2.1.6). Catalysed by acetolactate synthase I/II/III large subunit: GbCGDNIH2_1481; acetolactate synthase I/III small subunit: GbCGDNIH2_1480.
Step 2: (S)-2-Acetolactate <=> 3-Hydroxy-3-methyl-2-oxobutanoic acid (R05071, EC 1.1.1.86). Catalysed by ketol-acid reductoisomerase: GbCGDNIH2_1478.
Step 3: 3-Hydroxy-3-methyl-2-oxobutanoic acid => (R)-2,3-Dihydroxy-3-methylbutanoate. (R)-2,3-Dihydroxy-3-methylbutanoate + NADP+ <=> 3-Hydroxy-3-methyl-2-oxobutanoic acid + NADPH + H+ (R04440, EC 1.1.1.86). Catalysed by ketol-acid reductoisomerase: GbCGDNIH2_1478.
- Alternative to steps 2-3: (S)-2-Acetolactate => (R)-2,3-Dihydroxy-3-methylbutanoate. (R)-2,3-Dihydroxy-3-methylbutanoate + NADP+ <=> (S)-2-Acetolactate + NADPH + H+ (R04439, EC 1.1.1.86). Catalysed by ketol-acid reductoisomerase: GbCGDNIH2_1478.
Step 4: (R)-2,3-Dihydroxy-3-methylbutanoate <=> 3-Methyl-2-oxobutanoic acid. (R)-2,3-Dihydroxy-3-methylbutanoate <=> 3-Methyl-2-oxobutanoic acid + H2O (R04441, EC 4.2.1.9). Catalysed by dihydroxy-acid dehydratase: GbCGDNIH2_1938.
Step 5: 3-Methyl-2-oxobutanoic acid <=> L-Valine. L-Valine + 2-Oxoglutarate <=> 3-Methyl-2-oxobutanoic acid + L-Glutamate (R01214, EC 2.6.1.42). Catalysed by branched-chain amino acid aminotransferase: GbCGDNIH2_0739, GbCGDNIH2_0761.
Step 6: New starting compound: 2-Oxobutanoate <=> (S)-2-Aceto-2-hydroxybutanoate. Pyruvate + 2-Oxobutanoate <=> (S)-2-Aceto-2-hydroxybutanoate + CO2 (R08648, EC 2.2.1.6). Catalysed by acetolactate synthase I/II/III large subunit: GbCGDNIH2_1481; acetolactate synthase I/III small subunit: GbCGDNIH2_1480.
Step 7: (S)-2-Aceto-2-hydroxybutanoate <=> (R)-3-Hydroxy-3-methyl-2-oxopentanoate (R05069, EC 1.1.1.86). Catalysed by ketol-acid reductoisomerase: GbCGDNIH2_1478.
Step 8: (R)-3-Hydroxy-3-methyl-2-oxopentanoate => (R)-2,3-Dihydroxy-3-methylpentanoate. (R)-2,3-Dihydroxy-3-methylpentanoate + NADP+ <=> (R)-3-Hydroxy-3-methyl-2-oxopentanoate + NADPH + H+ (R05068, EC 1.1.1.86). Catalysed by ketol-acid reductoisomerase: GbCGDNIH2_1478.
Step 9: (R)-2,3-Dihydroxy-3-methylpentanoate <=> (S)-3-Methyl-2-oxopentanoic acid. (R)-2,3-Dihydroxy-3-methylpentanoate <=> (S)-3-Methyl-2-oxopentanoic acid + H2O (R05070, EC 4.2.1.9). Catalysed by dihydroxy-acid dehydratase: GbCGDNIH2_1938.
Step 10: (S)-3-Methyl-2-oxopentanoic acid <=> L-Isoleucine. L-Isoleucine + 2-Oxoglutarate <=> (S)-3-Methyl-2-oxopentanoic acid + L-Glutamate (R02199, EC 2.6.1.42). Catalysed by branched-chain amino acid aminotransferase: GbCGDNIH2_0739, GbCGDNIH2_0761.

De novo purine biosynthesis, PRPP + glutamine => IMP (module M00048, complete in this genome):
Step 1: 5-Phospho-alpha-D-ribose 1-diphosphate + L-Glutamine <=> 5-Phosphoribosylamine. 5-Phosphoribosylamine + Diphosphate + L-Glutamate <=> L-Glutamine + 5-Phospho-alpha-D-ribose 1-diphosphate + H2O (R01072, EC 2.4.2.14). Catalysed by amidophosphoribosyltransferase: GbCGDNIH2_0470.
Step 2: 5-Phosphoribosylamine <=> 5'-Phosphoribosylglycinamide. ATP + 5-Phosphoribosylamine + Glycine <=> ADP + Orthophosphate + 5'-Phosphoribosylglycinamide (R04144, EC 6.3.4.13). Catalysed by phosphoribosylamine---glycine ligase: GbCGDNIH2_2297.
Step 3: 5'-Phosphoribosylglycinamide <=> 5'-Phosphoribosyl-N-formylglycinamide. 10-Formyltetrahydrofolate + 5'-Phosphoribosylglycinamide <=> Tetrahydrofolate + 5'-Phosphoribosyl-N-formylglycinamide (R04325, EC 2.1.2.2). Catalysed by phosphoribosylglycinamide formyltransferase 1: GbCGDNIH2_2038.
Step 4: 5'-Phosphoribosyl-N-formylglycinamide <=> 2-(Formamido)-N1-(5'-phosphoribosyl)acetamidine. ATP + 5'-Phosphoribosyl-N-formylglycinamide + L-Glutamine + H2O <=> ADP + Orthophosphate + 2-(Formamido)-N1-(5'-phosphoribosyl)acetamidine + L-Glutamate (R04463, EC 6.3.5.3). Catalysed by phosphoribosylformylglycinamidine synthase subunit PurS: GbCGDNIH2_1667; phosphoribosylformylglycinamidine synthase subunit PurQ / glutaminase: GbCGDNIH2_1669; phosphoribosylformylglycinamidine synthase subunit PurL: GbCGDNIH2_1670.
Step 5: 2-(Formamido)-N1-(5'-phosphoribosyl)acetamidine <=> Aminoimidazole ribotide. ATP + 2-(Formamido)-N1-(5'-phosphoribosyl)acetamidine <=> ADP + Orthophosphate + Aminoimidazole ribotide (R04208, EC 6.3.3.1). Catalysed by phosphoribosylformylglycinamidine cyclo-ligase: GbCGDNIH2_2037.
Step 6: Aminoimidazole ribotide <=> 5-Carboxyamino-1-(5-phospho-D-ribosyl)imidazole. ATP + Aminoimidazole ribotide + HCO3- <=> ADP + Orthophosphate + 5-Carboxyamino-1-(5-phospho-D-ribosyl)imidazole (R07404, EC 6.3.4.18). Catalysed by 5-(carboxyamino)imidazole ribonucleotide synthase: GbCGDNIH2_1365.
Step 7: 5-Carboxyamino-1-(5-phospho-D-ribosyl)imidazole <=> 1-(5-Phospho-D-ribosyl)-5-amino-4-imidazolecarboxylate (R07405, EC 5.4.99.18). Catalysed by 5-(carboxyamino)imidazole ribonucleotide mutase: GbCGDNIH2_1364.
Step 8: 1-(5-Phospho-D-ribosyl)-5-amino-4-imidazolecarboxylate <=> 1-(5'-Phosphoribosyl)-5-amino-4-(N-succinocarboxamide)-imidazole. ATP + 1-(5-Phospho-D-ribosyl)-5-amino-4-imidazolecarboxylate + L-Aspartate <=> ADP + Orthophosphate + 1-(5'-Phosphoribosyl)-5-amino-4-(N-succinocarboxamide)-imidazole (R04591, EC 6.3.2.6). Catalysed by phosphoribosylaminoimidazole-succinocarboxamide synthase: GbCGDNIH2_1666.
Step 9: 1-(5'-Phosphoribosyl)-5-amino-4-(N-succinocarboxamide)-imidazole <=> 1-(5'-Phosphoribosyl)-5-amino-4-imidazolecarboxamide. 1-(5'-Phosphoribosyl)-5-amino-4-(N-succinocarboxamide)-imidazole <=> Fumarate + 1-(5'-Phosphoribosyl)-5-amino-4-imidazolecarboxamide (R04559, EC 4.3.2.2). Catalysed by adenylosuccinate lyase: GbCGDNIH2_1658.
Step 10: 1-(5'-Phosphoribosyl)-5-amino-4-imidazolecarboxamide <=> 1-(5'-Phosphoribosyl)-5-formamido-4-imidazolecarboxamide. 10-Formyltetrahydrofolate + 1-(5'-Phosphoribosyl)-5-amino-4-imidazolecarboxamide <=> Tetrahydrofolate + 1-(5'-Phosphoribosyl)-5-formamido-4-imidazolecarboxamide (R04560, EC 2.1.2.3). Catalysed by phosphoribosylaminoimidazolecarboxamide formyltransferase / IMP cyclohydrolase: GbCGDNIH2_1647.
Step 11: 1-(5'-Phosphoribosyl)-5-formamido-4-imidazolecarboxamide <=> IMP. IMP + H2O <=> 1-(5'-Phosphoribosyl)-5-formamido-4-imidazolecarboxamide (R01127, EC 3.5.4.10). Catalysed by phosphoribosylaminoimidazolecarboxamide formyltransferase / IMP cyclohydrolase: GbCGDNIH2_1647.

Histidine biosynthesis, PRPP => histidine (module M00026, complete in this genome):
Step 1: 5-Phospho-alpha-D-ribose 1-diphosphate <=> 1-(5-Phospho-D-ribosyl)-ATP. 1-(5-Phospho-D-ribosyl)-ATP + Diphosphate <=> ATP + 5-Phospho-alpha-D-ribose 1-diphosphate (R01071, EC 2.4.2.17). Catalysed by ATP phosphoribosyltransferase: GbCGDNIH2_1032.
Step 2: 1-(5-Phospho-D-ribosyl)-ATP <=> Phosphoribosyl-AMP. 1-(5-Phospho-D-ribosyl)-ATP + H2O <=> Phosphoribosyl-AMP + Diphosphate (R04035, EC 3.6.1.31). Catalysed by phosphoribosyl-ATP pyrophosphohydrolase: GbCGDNIH2_2229.
Step 3: Phosphoribosyl-AMP <=> 5-(5-Phospho-D-ribosylaminoformimino)-1-(5-phosphoribosyl)-imidazole-4-carboxamide. Phosphoribosyl-AMP + H2O <=> 5-(5-Phospho-D-ribosylaminoformimino)-1-(5-phosphoribosyl)-imidazole-4-carboxamide (R04037, EC 3.5.4.19). Catalysed by phosphoribosyl-AMP cyclohydrolase: GbCGDNIH2_0969.
Step 4: 5-(5-Phospho-D-ribosylaminoformimino)-1-(5-phosphoribosyl)-imidazole-4-carboxamide <=> N-(5'-Phospho-D-1'-ribulosylformimino)-5-amino-1-(5''-phospho-D-ribosyl)-4-imidazolecarboxamide (R04640, EC 5.3.1.16). Catalysed by phosphoribosylformimino-5-aminoimidazole carboxamide ribotide isomerase: GbCGDNIH2_0769, GbCGDNIH2_2231.
Step 5: N-(5'-Phospho-D-1'-ribulosylformimino)-5-amino-1-(5''-phospho-D-ribosyl)-4-imidazolecarboxamide <=> D-erythro-1-(Imidazol-4-yl)glycerol 3-phosphate. N-(5'-Phospho-D-1'-ribulosylformimino)-5-amino-1-(5''-phospho-D-ribosyl)-4-imidazolecarboxamide + L-Glutamine <=> D-erythro-1-(Imidazol-4-yl)glycerol 3-phosphate + 1-(5'-Phosphoribosyl)-5-amino-4-imidazolecarboxamide + L-Glutamate (R04558, EC 4.3.2.10). Catalysed by imidazole glycerol-phosphate synthase subunit HisF: GbCGDNIH2_2230; imidazole glycerol-phosphate synthase subunit HisH: GbCGDNIH2_2233.
Step 6: D-erythro-1-(Imidazol-4-yl)glycerol 3-phosphate <=> 3-(Imidazol-4-yl)-2-oxopropyl phosphate. D-erythro-1-(Imidazol-4-yl)glycerol 3-phosphate <=> 3-(Imidazol-4-yl)-2-oxopropyl phosphate + H2O (R03457, EC 4.2.1.19). Catalysed by imidazoleglycerol-phosphate dehydratase: GbCGDNIH2_2235.
Step 7: 3-(Imidazol-4-yl)-2-oxopropyl phosphate <=> L-Histidinol phosphate. L-Histidinol phosphate + 2-Oxoglutarate <=> 3-(Imidazol-4-yl)-2-oxopropyl phosphate + L-Glutamate (R03243, EC 2.6.1.9). Catalysed by histidinol-phosphate aminotransferase: GbCGDNIH2_0140.
Step 8: L-Histidinol phosphate <=> L-Histidinol. L-Histidinol phosphate + H2O <=> L-Histidinol + Orthophosphate (R03013, EC 3.1.3.15). Catalysed by histidinol-phosphatase: GbCGDNIH2_1991.
Step 9: L-Histidinol <=> L-Histidinal. L-Histidinol + NAD+ <=> L-Histidinal + NADH + H+ (R03012, EC 1.1.1.23). Catalysed by histidinol dehydrogenase: GbCGDNIH2_1031.
Step 10: L-Histidinal <=> L-Histidine. L-Histidinal + H2O + NAD+ <=> L-Histidine + NADH + H+ (R01163, EC 1.1.1.23). Catalysed by histidinol dehydrogenase: GbCGDNIH2_1031.

Lysine biosynthesis, succinyl-DAP pathway, aspartate => lysine (module M00016, complete in this genome):
Step 1: L-Aspartate <=> 4-Phospho-L-aspartate. ATP + L-Aspartate <=> ADP + 4-Phospho-L-aspartate (R00480, EC 2.7.2.4). Catalysed by aspartate kinase: GbCGDNIH2_0600.
Step 2: 4-Phospho-L-aspartate <=> L-Aspartate 4-semialdehyde. L-Aspartate 4-semialdehyde + Orthophosphate + NADP+ <=> 4-Phospho-L-aspartate + NADPH + H+ (R02291, EC 1.2.1.11). Catalysed by aspartate-semialdehyde dehydrogenase: GbCGDNIH2_2081.
Step 3: L-Aspartate 4-semialdehyde <=> (2S,4S)-4-Hydroxy-2,3,4,5-tetrahydrodipicolinate. L-Aspartate 4-semialdehyde + Pyruvate <=> (2S,4S)-4-Hydroxy-2,3,4,5-tetrahydrodipicolinate + H2O (R10147, EC 4.3.3.7). Catalysed by 4-hydroxy-tetrahydrodipicolinate synthase: GbCGDNIH2_1195.
Step 4: (2S,4S)-4-Hydroxy-2,3,4,5-tetrahydrodipicolinate <=> 2,3,4,5-Tetrahydrodipicolinate. 2,3,4,5-Tetrahydrodipicolinate + NAD+ + H2O <=> (2S,4S)-4-Hydroxy-2,3,4,5-tetrahydrodipicolinate + NADH + H+ (R04198, EC 1.17.1.8). Catalysed by 4-hydroxy-tetrahydrodipicolinate reductase: GbCGDNIH2_2408. Alternatively: 2,3,4,5-Tetrahydrodipicolinate + NADP+ + H2O <=> (2S,4S)-4-Hydroxy-2,3,4,5-tetrahydrodipicolinate + NADPH + H+ (R04199, EC 1.17.1.8). Catalysed by 4-hydroxy-tetrahydrodipicolinate reductase: GbCGDNIH2_2408.
Step 5: 2,3,4,5-Tetrahydrodipicolinate <=> N-Succinyl-2-L-amino-6-oxoheptanedioate. Succinyl-CoA + 2,3,4,5-Tetrahydrodipicolinate + H2O <=> CoA + N-Succinyl-2-L-amino-6-oxoheptanedioate (R04365, EC 2.3.1.117). Catalysed by 2,3,4,5-tetrahydropyridine-2,6-dicarboxylate N-succinyltransferase: GbCGDNIH2_0686.
Step 6: N-Succinyl-2-L-amino-6-oxoheptanedioate <=> N-Succinyl-LL-2,6-diaminoheptanedioate. N-Succinyl-LL-2,6-diaminoheptanedioate + 2-Oxoglutarate <=> N-Succinyl-2-L-amino-6-oxoheptanedioate + L-Glutamate (R04475, EC 2.6.1.17). Catalysed by acetylornithine/N-succinyldiaminopimelate aminotransferase: GbCGDNIH2_2274; N-succinyldiaminopimelate aminotransferase: GbCGDNIH2_0960.
Step 7: N-Succinyl-LL-2,6-diaminoheptanedioate <=> LL-2,6-Diaminoheptanedioate. N-Succinyl-LL-2,6-diaminoheptanedioate + H2O <=> Succinate + LL-2,6-Diaminoheptanedioate (R02734, EC 3.5.1.18). Catalysed by succinyl-diaminopimelate desuccinylase: GbCGDNIH2_0687.
Step 8: LL-2,6-Diaminoheptanedioate <=> meso-2,6-Diaminoheptanedioate (R02735, EC 5.1.1.7). Catalysed by diaminopimelate epimerase: GbCGDNIH2_1500.
Step 9: meso-2,6-Diaminoheptanedioate <=> L-Lysine. meso-2,6-Diaminoheptanedioate <=> L-Lysine + CO2 (R00451, EC 4.1.1.20). Catalysed by diaminopimelate decarboxylase: GbCGDNIH2_0129.

Formaldehyde assimilation, serine pathway (module M00346, complete in this genome):
Step 1: Glycine <=> L-Serine. 5,10-Methylenetetrahydrofolate + Glycine + H2O <=> Tetrahydrofolate + L-Serine (R00945, EC 2.1.2.1). Catalysed by glycine hydroxymethyltransferase: GbCGDNIH2_1008.
Step 2: L-Serine <=> Hydroxypyruvate. L-Serine + Glyoxylate <=> Hydroxypyruvate + Glycine (R00588, EC 2.6.1.45). Catalysed by alanine-glyoxylate transaminase / serine-glyoxylate transaminase / serine-pyruvate transaminase: GbCGDNIH2_0048.
Step 3: Hydroxypyruvate <=> D-Glycerate. D-Glycerate + NAD+ <=> Hydroxypyruvate + NADH + H+ (R01388, EC 1.1.1.29). Catalysed by glycerate dehydrogenase: GbCGDNIH2_0049.
Step 4: D-Glycerate <=> 2-Phospho-D-glycerate. D-Glycerate + ATP <=> 2-Phospho-D-glycerate + ADP (R08572, EC 2.7.1.165). Catalysed by glycerate 2-kinase: GbCGDNIH2_0364.
Step 5: 2-Phospho-D-glycerate <=> Phosphoenolpyruvate. 2-Phospho-D-glycerate <=> Phosphoenolpyruvate + H2O (R00658, EC 4.2.1.11). Catalysed by enolase 1/2/3: GbCGDNIH2_1181.
Step 6: Phosphoenolpyruvate <=> Oxaloacetate. Orthophosphate + Oxaloacetate <=> H2O + Phosphoenolpyruvate + CO2 (R00345, EC 4.1.1.31). Catalysed by phosphoenolpyruvate carboxylase: GbCGDNIH2_0054, GbCGDNIH2_1334.
Step 7: Oxaloacetate <=> (S)-Malate. (S)-Malate + NAD+ <=> Oxaloacetate + NADH + H+ (R00342, EC 1.1.1.37). Catalysed by malate dehydrogenase: GbCGDNIH2_2071.
Step 8: (S)-Malate <=> L-Malyl-CoA. ATP + (S)-Malate + CoA <=> ADP + Orthophosphate + L-Malyl-CoA (R01256, EC 6.2.1.9). Catalysed by malate-CoA ligase subunit alpha: GbCGDNIH2_0053; malate-CoA ligase subunit beta: GbCGDNIH2_0052.
Step 9: L-Malyl-CoA <=> Glyoxylate. L-Malyl-CoA <=> Acetyl-CoA + Glyoxylate (R00473, EC 4.1.3.24). Catalysed by malyl-CoA/(S)-citramalyl-CoA lyase: GbCGDNIH2_0055.
Step 10: Glyoxylate <=> Glycine. Reaction R00588 (GbCGDNIH2_0048), as in step 2 of module M00346.

Deoxyribonucleotide biosynthesis, ADP/GDP/CDP/UDP => dATP/dGTP/dCTP/dUTP (module M00053, complete in this genome):
Step 1: ADP <=> dADP. dADP + Thioredoxin disulfide + H2O <=> Thioredoxin + ADP (R02017, EC 1.17.4.1). Catalysed by ribonucleoside-diphosphate reductase alpha chain: GbCGDNIH2_0887, GbCGDNIH2_1737; ribonucleoside-diphosphate reductase beta chain: GbCGDNIH2_0888.
Step 2: dADP <=> dATP. ATP + dADP <=> ADP + dATP (R01137, EC 2.7.4.6). Catalysed by nucleoside-diphosphate kinase: GbCGDNIH2_2039.
Step 3: New starting compound: GDP <=> dGDP. dGDP + Thioredoxin disulfide + H2O <=> GDP + Thioredoxin (R02019, EC 1.17.4.1). Catalysed by ribonucleoside-diphosphate reductase alpha chain: GbCGDNIH2_0887, GbCGDNIH2_1737; ribonucleoside-diphosphate reductase beta chain: GbCGDNIH2_0888.
Step 4: dGDP <=> dGTP. ATP + dGDP <=> ADP + dGTP (R01857, EC 2.7.4.6). Catalysed by nucleoside-diphosphate kinase: GbCGDNIH2_2039.
Step 5: New starting compound: CDP <=> dCDP. dCDP + Thioredoxin disulfide + H2O <=> Thioredoxin + CDP (R02024, EC 1.17.4.1). Catalysed by ribonucleoside-diphosphate reductase alpha chain: GbCGDNIH2_0887, GbCGDNIH2_1737; ribonucleoside-diphosphate reductase beta chain: GbCGDNIH2_0888.
Step 6: dCDP <=> dCTP. ATP + dCDP <=> ADP + dCTP (R02326, EC 2.7.4.6). Catalysed by nucleoside-diphosphate kinase: GbCGDNIH2_2039.
Step 7: New starting compound: UDP <=> dUDP. dUDP + Thioredoxin disulfide + H2O <=> Thioredoxin + UDP (R02018, EC 1.17.4.1). Catalysed by ribonucleoside-diphosphate reductase alpha chain: GbCGDNIH2_0887, GbCGDNIH2_1737; ribonucleoside-diphosphate reductase beta chain: GbCGDNIH2_0888.
Step 8: dUDP <=> dUTP. ATP + dUDP <=> ADP + dUTP (R02331, EC 2.7.4.6). Catalysed by nucleoside-diphosphate kinase: GbCGDNIH2_2039.

Citrate cycle, first carbon oxidation, oxaloacetate => 2-oxoglutarate (module M00010, complete in this genome):
Step 1: Oxaloacetate + Acetyl-CoA <=> Citrate. Citrate + CoA <=> Acetyl-CoA + H2O + Oxaloacetate (R00351, EC 2.3.3.1). Catalysed by citrate synthase: GbCGDNIH2_0896.
Step 2: Citrate <=> Isocitrate. Citrate <=> cis-Aconitate + H2O (R01325, EC 4.2.1.3). Catalysed by aconitate hydratase A / 2-methylisocitrate dehydratase: GbCGDNIH2_0404. Then: Isocitrate <=> cis-Aconitate + H2O (R01900, EC 4.2.1.3). Catalysed by aconitate hydratase A / 2-methylisocitrate dehydratase: GbCGDNIH2_0404. Alternatively: Citrate <=> Isocitrate (R01324, EC 4.2.1.3). Catalysed by aconitate hydratase A / 2-methylisocitrate dehydratase: GbCGDNIH2_0404.
Step 3: Isocitrate <=> 2-Oxoglutarate. Isocitrate + NADP+ <=> Oxalosuccinate + NADPH + H+ (R01899, EC 1.1.1.42). Catalysed by isocitrate dehydrogenase: GbCGDNIH2_1366. Then: Oxalosuccinate <=> 2-Oxoglutarate + CO2 (R00268, EC 1.1.1.42). Catalysed by isocitrate dehydrogenase: GbCGDNIH2_1366. Alternatively: Isocitrate + NADP+ <=> 2-Oxoglutarate + CO2 + NADPH + H+ (R00267, EC 1.1.1.42). Catalysed by isocitrate dehydrogenase: GbCGDNIH2_1366. Alternatively: Isocitrate + NAD+ <=> 2-Oxoglutarate + CO2 + NADH + H+ (R00709, EC 1.1.1.41). Catalysed by isocitrate dehydrogenase (NAD+): GbCGDNIH2_2050.

Shikimate pathway, phosphoenolpyruvate + erythrose-4P => chorismate (module M00022, complete in this genome):
Step 1: Phosphoenolpyruvate + D-Erythrose 4-phosphate <=> 2-Dehydro-3-deoxy-D-arabino-heptonate 7-phosphate. Phosphoenolpyruvate + D-Erythrose 4-phosphate + H2O <=> 2-Dehydro-3-deoxy-D-arabino-heptonate 7-phosphate + Orthophosphate (R01826, EC 2.5.1.54). Catalysed by 3-deoxy-7-phosphoheptulonate synthase: GbCGDNIH2_1420.
Step 2: 2-Dehydro-3-deoxy-D-arabino-heptonate 7-phosphate <=> 3-Dehydroquinate. 2-Dehydro-3-deoxy-D-arabino-heptonate 7-phosphate <=> 3-Dehydroquinate + Orthophosphate (R03083, EC 4.2.3.4). Catalysed by shikimate kinase / 3-dehydroquinate synthase: GbCGDNIH2_0616.
Step 3: 3-Dehydroquinate <=> 3-Dehydroshikimate. 3-Dehydroquinate <=> 3-Dehydroshikimate + H2O (R03084, EC 4.2.1.10). Catalysed by 3-dehydroquinate dehydratase II: GbCGDNIH2_1959.
Step 4: 3-Dehydroshikimate <=> Shikimate. Shikimate + NADP+ <=> 3-Dehydroshikimate + NADPH + H+ (R02413, EC 1.1.1.25). Catalysed by shikimate dehydrogenase: GbCGDNIH2_2144.
Step 5: Shikimate <=> Shikimate 3-phosphate. ATP + Shikimate <=> ADP + Shikimate 3-phosphate (R02412, EC 2.7.1.71). Catalysed by shikimate kinase / 3-dehydroquinate synthase: GbCGDNIH2_0616.
Step 6: Shikimate 3-phosphate <=> 5-O-(1-Carboxyvinyl)-3-phosphoshikimate. Phosphoenolpyruvate + Shikimate 3-phosphate <=> Orthophosphate + 5-O-(1-Carboxyvinyl)-3-phosphoshikimate (R03460, EC 2.5.1.19). Catalysed by 3-phosphoshikimate 1-carboxyvinyltransferase: GbCGDNIH2_2025.
Step 7: 5-O-(1-Carboxyvinyl)-3-phosphoshikimate <=> Chorismate. 5-O-(1-Carboxyvinyl)-3-phosphoshikimate <=> Chorismate + Orthophosphate (R01714, EC 4.2.3.5). Catalysed by chorismate synthase: GbCGDNIH2_0224.

Glyoxylate cycle (module M00012, complete in this genome):
Step 1: Acetyl-CoA + Oxaloacetate <=> Citrate. Reaction R00351 (GbCGDNIH2_0896), as in step 1 of module M00010.
Step 2: Citrate <=> cis-Aconitate. Reaction R01325 (GbCGDNIH2_0404), as in step 2 of module M00010.
Step 3: cis-Aconitate <=> Isocitrate. Reaction R01900 (GbCGDNIH2_0404), as in step 2 of module M00010.
Step 4: Isocitrate <=> Glyoxylate. Isocitrate <=> Succinate + Glyoxylate (R00479, EC 4.1.3.1). Catalysed by isocitrate/methylisocitrate lyase: GbCGDNIH2_0486.
Step 5: Acetyl-CoA + Glyoxylate <=> (S)-Malate. (S)-Malate + CoA <=> Acetyl-CoA + H2O + Glyoxylate (R00472, EC 2.3.3.9). Catalysed by malate synthase: GbCGDNIH2_2371. Alternatively: Reaction R00473 (GbCGDNIH2_0055), as in step 9 of module M00346. Then: L-Malyl-CoA + H2O <=> (S)-Malate + CoA (R10612).
Step 6: (S)-Malate <=> Oxaloacetate. Reaction R00342 (GbCGDNIH2_2071), as in step 7 of module M00346.

Betaine degradation, bacteria, betaine => pyruvate (module M00975, complete in this genome):
Step 1: Betaine <=> N,N-Dimethylglycine. Betaine + NADH + H+ + Oxygen <=> N,N-Dimethylglycine + NAD+ + Formaldehyde + H2O (R13016, EC 1.14.13.251). Catalysed by glycine betaine monooxygenase A: GbCGDNIH2_0076; glycine betaine monooxygenase B: GbCGDNIH2_0075.
Step 2: N,N-Dimethylglycine <=> Sarcosine. N,N-Dimethylglycine + 2 Oxidized ferredoxin + H2O <=> Sarcosine + Formaldehyde + 2 Reduced ferredoxin + 2 H+ (R13028, EC 1.5.7.3). Catalysed by N,N-dimethylglycine/sarcosine dehydrogenase: GbCGDNIH2_0073.
